Vitamin B12 metabolism in Bacillus cereus Rock3 29
Subsystem of AGORA2 Bacillus cereus Rock3 29, a genome-scale metabolic model of Bacillus cereus Rock3 29, version 2.01. It holds 12 reactions and 10 genes.

- ATP + Cobinamide + proton <=> Adenosyl cobinamide + triphosphate(5-) in the cytosol. Cobinamide adenyltransferase (EC 2.5.1.17), no gene assigned.
- Adenosyl cobinamide + ATP => Adenosyl cobinamide phosphate + ADP + proton in the cytosol. Adenosyl cobinamide kinase (EC 2.7.1.156), no gene assigned.
- Adenosyl cobinamide phosphate + GTP + proton => Adenosine-GDP-cobinamide + Diphosphate in the cytosol. Adenosyl cobinamide phosphate guanyltransferase (EC 2.7.1.156), no gene assigned.
- Adenosine-GDP-cobinamide + N1-(alpha-D-ribosyl)-5,6-dimethylbenzimidazole => Adenosylcobalamin + GMP + proton in the cytosol. Adenosylcobalamin 5-phosphate synthase (EC 3.1.3.73), no gene assigned.
- S-Adenosyl-L-methionine + cobalt-precorrin 5 + Water => Acetaldehyde + S-Adenosyl-L-homocysteine + cobalt-precorrin 6 + proton in the cytosol. precorrin-5 C1-methyltransferase (EC 2.1.1.-), encoded by WP_000428841.1 or BCERE0020_RS05385.
- S-Adenosyl-L-methionine + Precorrin 1 <=> S-Adenosyl-L-homocysteine + dihydrosirohydrochlorin in the cytosol. S adenosyl L methionine precorrin 1 C methyltransferase, encoded by BCERE0020_RS06505 or BCERE0020_RS09770.
- S-Adenosyl-L-methionine + Uroporphyrinogen III <=> S-Adenosyl-L-homocysteine + proton + Precorrin 1 in the cytosol. S adenosyl L methionine uroporphyrinogen III C methyltransferase, encoded by BCERE0020_RS09770 or BCERE0020_RS06505.
- dihydrosirohydrochlorin + Nicotinamide adenine dinucleotide => proton + Nicotinamide adenine dinucleotide - reduced + sirohydrochlorin in the cytosol. sirohydrochlorin dehydrogenase (NAD) (EC 1.3.1.76, 2.1.1.107), encoded by 526984.3.1766_2.peg or 526984.3.1768_1.peg or 526984.3.2429_1.peg or 526984.3.2431_2.peg.
- Fe2+ + sirohydrochlorin => 3 proton + Siroheme in the cytosol. sirohydrochlorin ferrochelatase (EC 2.1.1.107, 1.3.1.76, 4.99.1.4), no gene assigned.
- 2 S-Adenosyl-L-methionine + Coproporphyrinogen III => 2 Carbon dioxide + 2 5-Deoxyadenosine + 2 L-methionine + Protoporphyrinogen IX in the cytosol. Oxygen Independent coproporphyrinogen-III oxidase (EC 1.3.99.22), encoded by BCERE0020_RS04000.
- ATP + Cob(I)yrinate a,c diamide + proton => Adenosyl cobyrinate diamide + triphosphate(5-) in the cytosol. cob(I)yrinic acid a,c-diamide adenosyltransferase (EC 2.5.1.17), encoded by 526984.3.1819_31.peg.
- N1-(5-Phospho-alpha-D-ribosyl)-5,6-dimethylbenzimidazole + Water => hydrogenphosphate + N1-(alpha-D-ribosyl)-5,6-dimethylbenzimidazole in the cytosol. alpha-ribazole 5-phosphate phosphatase (EC 3.1.3.-), no gene assigned.